Biotin metabolism in Helicobacter cinaedi (strain PAGU611)
Subsystem of Path2Models BMID000000142345, a genome-scale metabolic model of Helicobacter cinaedi (strain PAGU611). It holds 11 reactions and 10 genes.
The model assigns no subsystems; reactions are grouped by the KEGG pathway of their KEGG reaction, so a group may be only a fragment of its pathway. Arrows are two-way because the pipeline did not curate directions.

1. Biotinyl-5'-AMP:apo-[carboxylase] ligase (AMP-forming), EC 6.3.4.10, 6.3.4.11, 6.3.4.15, 6.3.4.9
   H(+) + AMP + Holo-[carboxylase] <=> biotinyl-5'-AMP + Apo-[carboxylase]  (intracellular)
   Genes: HCN_RS03500
   KEGG R05145

2. biotin:CoA ligase (AMP-forming), EC 6.2.1.11, 6.3.4.10, 6.3.4.11, 6.3.4.15, 6.3.4.9
   H(+) + ATP + biotin <=> diphosphate(3-) + biotinyl-5'-AMP  (intracellular)
   Genes: HCN_RS03500
   KEGG R01074

3. dethiobiotin:sulfur sulfurtransferase, EC 2.8.1.6
   2 H(+) + dethiobiotin(1-) + 2 S-adenosyl-L-methionine + 2 e(-) + a sulfur acceptor <=> biotin + 2 5'-deoxyadenosine + 2 L-methionine zwitterion  (intracellular)
   Genes: HCN_RS04530
   KEGG R01078

4. 3-hydroxyglutaryl-[acp]-methyl-ester:NADP+ oxidoreductase, EC 1.1.1.100
   H(+) + NADPH + 3-Ketoglutaryl-[acp] methyl ester <=> NADP(+) + 3-Hydroxyglutaryl-[acp] methyl ester  (intracellular)
   Genes: HCN_RS00080 or fabG or HCN_RS03880 or HCN_RS05765 or HCN_RS05845
   KEGG R10116

5. 3-hydroxyglutaryl-[acp]-methyl-ester hydro-lyase, EC 4.2.1.59
   H2O + Enoylglutaryl-[acp] methyl ester <=> 3-Hydroxyglutaryl-[acp] methyl ester  (intracellular)
   Genes: fabZ
   KEGG R10117

6. glutaryl-[acp]-methyl-ester:NADP+ oxidoreductase, EC 1.3.1.10
   H(+) + NADPH + Enoylglutaryl-[acp] methyl ester <=> NADP(+) + Glutaryl-[acp] methyl ester  (intracellular)
   Genes: fabI
   KEGG R10118

7. glutaryl-[acp]-methyl-ester:malonyl-[acyl-carrier protein] C-acyltransferase (decarboxylating), EC 2.3.1.179, 2.3.1.41
   CO(2) + holo-[acyl-carrier protein] + 3-Ketopimeloyl-[acp] methyl ester <=> carboxyacetyl-[acyl-carrier protein] + Glutaryl-[acp] methyl ester  (intracellular)
   Genes: HCN_RS02190
   KEGG R10119

8. malonyl-[acyl-carrier protein]-methyl-ester:malonyl-[acyl-carrier protein] C-acyltransferase, EC 2.3.1.179, 2.3.1.41
   CO(2) + holo-[acyl-carrier protein] + 3-Ketoglutaryl-[acp] methyl ester <=> carboxyacetyl-[acyl-carrier protein] + Malonyl-[acp] methyl ester  (intracellular)
   Genes: HCN_RS02190
   KEGG R10115

9. 3-hydroxypimeloyl-[acp]-methyl-ester:NADP+ oxidoreductase, EC 1.1.1.100
   H(+) + NADPH + 3-Ketopimeloyl-[acp] methyl ester <=> NADP(+) + 3-Hydroxypimeloyl-[acp] methyl ester  (intracellular)
   Genes: HCN_RS00080 or fabG or HCN_RS03880 or HCN_RS05765 or HCN_RS05845
   KEGG R10120

10. 3-hydroxypimeloyl-[acp]-methyl-ester hydro-lyase, EC 4.2.1.59
   H2O + Enoylpimeloyl-[acp] methyl ester <=> 3-Hydroxypimeloyl-[acp] methyl ester  (intracellular)
   Genes: fabZ
   KEGG R10121

11. pimelyl-[acyl-carrier protein]-methyl-ester:NADP+ oxidoreductase, EC 1.3.1.10
   H(+) + NADPH + Enoylpimeloyl-[acp] methyl ester <=> Pimelyl-[acyl-carrier protein] methyl ester + NADP(+)  (intracellular)
   Genes: fabI
   KEGG R10122

Genes: HCN_RS03500, HCN_RS04530, HCN_RS00080, fabG, HCN_RS03880, HCN_RS05765, HCN_RS05845, fabZ, fabI, HCN_RS02190